One subsystem of S6_minglc_871_04-11-2021 (andreas-wagner-uzh/community-assembly-2022), a genome-scale metabolic model of an organism or community that the file does not name: 775 reactions (part 1 of 3).
The model file names no subsystems; reactions are grouped by the subsystem or pathway that their identifiers have in BiGG, VMH, KEGG or MetaCyc, so a group may be only a fragment of its pathway.

reaction | equation | compartment | EC | gene rule | PMID
ijo1366_T_ECOLI_1392_14GLUCANtexi | 14glucan [extracellular space] → 14glucan [periplasm] | several | - | - | -
ijo1366_T_ECOLI_1393_14GLUCANabcpp | 14glucan [periplasm] + H2O [cytosol] + ATP [cytosol] → 14glucan [cytosol] + ADP [cytosol] + Phosphate [cytosol] + H+ [cytosol] | several | - | - | -
ijo1366_T_ECOLI_2034_SULFACtex | sulfac [extracellular space] ⇌ sulfac [periplasm] | several | - | - | -
ijo1366_T_ECOLI_1633_SULFACabcpp | H2O [cytosol] + ATP [cytosol] + sulfac [periplasm] → ADP [cytosol] + Phosphate [cytosol] + H+ [cytosol] + Sulfoacetate [cytosol] | several | - | - | -
ECOLI_1464_ACOLIPAtex_nottransport | acolipa [periplasm] → acolipa [extracellular space] | several | - | - | -
ijo1366_T_ECOLI_1935_MALDtex | D-Malate [extracellular space] ⇌ D-Malate [periplasm] | several | - | - | -
ijo1366_T_ECOLI_1367_MALDt2_2pp | 2 H+ [periplasm] + D-Malate [periplasm] → 2 H+ [cytosol] + mal-D [cytosol] | several | - | - | -
ijo1366_T_ECOLI_1818_GLYCAtex | Glycerate [extracellular space] ⇌ Glycerate [periplasm] | several | - | - | -
ijo1366_T_ECOLI_1819_GLYCAt2rpp | H+ [periplasm] + Glycerate [periplasm] ⇌ H+ [cytosol] + glyc-R [cytosol] | several | - | - | -
ijo1366_T_ECOLI_1544_CTBTabcpp | H2O [cytosol] + ATP [cytosol] + 4-(Trimethylammonio)but-2-enoate [periplasm] → ADP [cytosol] + Phosphate [cytosol] + H+ [cytosol] + 4-(Trimethylammonio)but-2-enoate [cytosol] | several | - | - | -
ijo1366_T_ECOLI_1677_CTBTt2rpp | H+ [periplasm] + 4-(Trimethylammonio)but-2-enoate [periplasm] ⇌ H+ [cytosol] + 4-(Trimethylammonio)but-2-enoate [cytosol] | several | - | - | -
ijo1366_T_ECOLI_1603_PA181abcpp | H2O [cytosol] + ATP [cytosol] + 1,2-dioctadec-11-enoyl-sn-glycerol 3-phosphate [cytosol] → ADP [cytosol] + Phosphate [cytosol] + H+ [cytosol] + pa181 [periplasm] | several | - | - | -
ijo1366_T_ECOLI_1693_DAMPtex | dAMP [extracellular space] ⇌ dAMP [periplasm] | several | - | - | -
ijo1366_T_ECOLI_1997_ORNtex | 2,5-Diaminopentanoate [extracellular space] ⇌ 2,5-Diaminopentanoate [periplasm] | several | - | - | -
ijo1366_T_ECOLI_1596_ORNabcpp | H2O [cytosol] + ATP [cytosol] + 2,5-Diaminopentanoate [periplasm] → ADP [cytosol] + Phosphate [cytosol] + H+ [cytosol] + orn [cytosol] | several | - | - | -
ijo1366_T_ECOLI_1996_PTRCORNt7pp | ptrc [periplasm] + orn [cytosol] ⇌ Putrescine [cytosol] + 2,5-Diaminopentanoate [periplasm] | several | - | - | -
ijo1366_T_ECOLI_1510_ARGORNt7pp | arg-L [periplasm] + orn [cytosol] ⇌ L-Arginine [cytosol] + 2,5-Diaminopentanoate [periplasm] | several | - | - | -
ijo1366_T_ECOLI_1507_ARGt3pp | L-Arginine [cytosol] + H+ [periplasm] → arg-L [periplasm] + H+ [cytosol] | several | - | - | -
ijo1366_T_ECOLI_1508_ARGtex | arg-L [extracellular space] ⇌ arg-L [periplasm] | several | - | - | -
ijo1366_T_ECOLI_1509_ARGabcpp | H2O [cytosol] + ATP [cytosol] + arg-L [periplasm] → ADP [cytosol] + Phosphate [cytosol] + L-Arginine [cytosol] + H+ [cytosol] | several | - | - | -
ijo1366_T_ECOLI_1476_ARGAGMt7pp | arg-L [periplasm] + agm [cytosol] ⇌ L-Arginine [cytosol] + agm [periplasm] | several | - | - | -
ijo1366_T_ECOLI_1477_AGMtex | agm [extracellular space] ⇌ agm [periplasm] | several | - | - | -
ijo1366_T_ECOLI_1763_FUMtex | Fumarate [extracellular space] ⇌ Fumarate [periplasm] | several | - | - | -
ijo1366_T_ECOLI_1764_FUMt2_2pp | 2 H+ [periplasm] + Fumarate [periplasm] → 2 H+ [cytosol] + fum [cytosol] | several | - | - | -
T_ECOLI_1766_SUCFUMtpp | Succinate [cytosol] + Fumarate [periplasm] ⇌ succ [periplasm] + fum [cytosol] | several | - | - | -
ijo1366_T_ECOLI_2032_SUCCtex | Succinate [extracellular space] ⇌ succ [periplasm] | several | - | - | -
ijo1366_T_ECOLI_1373_SUCCt2_2pp | succ [periplasm] + 2 H+ [periplasm] → Succinate [cytosol] + 2 H+ [cytosol] | several | - | - | -
ijo1366_T_ECOLI_2031_TARTRt7pp | Succinate [cytosol] + tartr-L [periplasm] ⇌ succ [periplasm] + tartr-L [cytosol] | several | - | - | -
ijo1366_T_ECOLI_1377_SUCCt2_3pp | succ [periplasm] + 3 H+ [periplasm] → Succinate [cytosol] + 3 H+ [cytosol] | several | - | - | -
ijo1366_T_ECOLI_1879_SUCCt3pp | Succinate [cytosol] + H+ [periplasm] → succ [periplasm] + H+ [cytosol] | several | - | - | -
ijo1366_T_ECOLI_1658_CITt7pp | Succinate [cytosol] + cit [periplasm] → succ [periplasm] + Citrate [cytosol] | several | - | - | -
Citrate transport out via proton antiport (periplasm) | H+ [periplasm] + Citrate [cytosol] → H+ [cytosol] + cit [periplasm] | several | - | - | -
ijo1366_T_ECOLI_1657_CITtex | cit [extracellular space] ⇌ cit [periplasm] | several | - | - | -
ijo1366_T_ECOLI_1765_FUMt2_3pp | 3 H+ [periplasm] + Fumarate [periplasm] → 3 H+ [cytosol] + fum [cytosol] | several | - | - | -
ijo1366_T_ECOLI_1940_MALTPTtexi | maltpt [extracellular space] → maltpt [periplasm] | several | - | - | -
ijo1366_T_ECOLI_1584_MALTPTabcpp | H2O [cytosol] + ATP [cytosol] + maltpt [periplasm] → ADP [cytosol] + Phosphate [cytosol] + H+ [cytosol] + Maltopentaose [cytosol] | several | - | - | -
ijo1366_T_ECOLI_1410_2AGPE181tipp | 2agpe181 [periplasm] → 2-Acyl-sn-glycero-3-phosphoethanolamine (n-C18:1) [cytosol] | several | - | - | -
ijo1366_T_ECOLI_1426_2AGPA160tipp | 2hdecg3p [periplasm] → 2-hexadecanoyl-sn-glycerol 3-phosphate [cytosol] | several | - | - | -
ijo1366_T_ECOLI_2022_SBTtex | Sorbitol [extracellular space] ⇌ Sorbitol [periplasm] | several | - | - | -
ijo1366_T_ECOLI_2001_SBTptspp | Phosphoenolpyruvate [cytosol] + Sorbitol [periplasm] → Pyruvate [cytosol] + sbt6p [cytosol] | several | - | - | -
ijo1366_T_ECOLI_1874_PYRt2rpp | pyr [periplasm] + H+ [periplasm] ⇌ Pyruvate [cytosol] + H+ [cytosol] | several | - | - | -
ijo1366_T_ECOLI_2009_PPALtpp | Propanal [cytosol] ⇌ Propanal [periplasm] | several | - | - | -
ijo1366_T_ECOLI_2010_PPALtex | ppal [extracellular space] ⇌ Propanal [periplasm] | several | - | - | -
ijo1366_T_ECOLI_2014_PROGLYtex | progly [extracellular space] ⇌ progly [periplasm] | several | - | - | -
ijo1366_T_ECOLI_1628_PROGLYabcpp | H2O [cytosol] + ATP [cytosol] + progly [periplasm] → ADP [cytosol] + Phosphate [cytosol] + H+ [cytosol] + L-Prolinylglycine [cytosol] | several | - | - | -
ijo1366_T_ECOLI_1737_FE3DCITtonex | H+ [periplasm] + fe3dcit [extracellular space] → H+ [cytosol] + fe3dcit [periplasm] | several | - | - | -
ijo1366_T_ECOLI_1553_FE3DCITabcpp | H2O [cytosol] + ATP [cytosol] + fe3dcit [periplasm] → ADP [cytosol] + Phosphate [cytosol] + H+ [cytosol] + 2 Citrate [cytosol] + fe3 [cytosol] | several | - | - | -
ijo1366_T_ECOLI_2064_UREAtex | urea [extracellular space] ⇌ urea [periplasm] | several | - | - | -
ijo1366_T_ECOLI_2065_UREAtpp | urea [periplasm] ⇌ urea [cytosol] | several | - | - | -
ijo1366_T_ECOLI_1998_OROTtex | orot [extracellular space] ⇌ orot [periplasm] | several | - | - | -
ijo1366_T_ECOLI_1372_OROTt2_2pp | 2 H+ [periplasm] + orot [periplasm] → 2 H+ [cytosol] + orot [cytosol] | several | - | - | -
ijo1366_T_ECOLI_1460_ACMUMtex | acmum [extracellular space] → acmum [periplasm] | several | - | - | -
ijo1366_T_ECOLI_1461_ACMUMptspp | Phosphoenolpyruvate [cytosol] + acmum [periplasm] → Pyruvate [cytosol] + N-acetylmuramate 6-phosphate [cytosol] | several | - | - | -
ijo1366_T_ECOLI_1929_LCTStex | lcts [extracellular space] ⇌ LACT [periplasm] | several | - | - | -
ijo1366_T_ECOLI_1853_LCTStpp | H+ [periplasm] + LACT [periplasm] ⇌ H+ [cytosol] + LACT [cytosol] | several | - | - | -
ijo1366_T_ECOLI_1852_LCTSt3ipp | H+ [periplasm] + LACT [cytosol] → H+ [cytosol] + LACT [periplasm] | several | - | - | -
ijo1366_T_ECOLI_1903_H2St1pp | H2S [cytosol] → h2s [periplasm] | several | - | - | -
ijo1366_T_ECOLI_1904_H2Stex | h2s [extracellular space] ⇌ h2s [periplasm] | several | - | - | -
ijo1366_T_ECOLI_1957_MMETtex | mmet [extracellular space] ⇌ mmet [periplasm] | several | - | - | -
ijo1366_T_ECOLI_1860_MMETt2pp | H+ [periplasm] + mmet [periplasm] → H+ [cytosol] + mmet [cytosol] | several | - | - | -
ijo1366_T_ECOLI_1947_MANGLYCtex | manglyc [extracellular space] ⇌ manglyc [periplasm] | several | - | - | -
ijo1366_T_ECOLI_1948_MANGLYCptspp | Phosphoenolpyruvate [cytosol] + manglyc [periplasm] → Pyruvate [cytosol] + 2(alpha-D-Mannosyl-6-phosphate)-D-glycerate [cytosol] | several | - | - | -
ijo1366_T_ECOLI_1761_FUCtex | fuc-L [extracellular space] ⇌ fuc-L [periplasm] | several | - | - | -
ijo1366_T_ECOLI_1762_FUCtpp | H+ [periplasm] + fuc-L [periplasm] ⇌ H+ [cytosol] + fuc-L [cytosol] | several | - | - | -
ijo1366_T_ECOLI_1800_GLCNtex | glcn [extracellular space] ⇌ glcn [periplasm] | several | - | - | -
ijo1366_T_ECOLI_1801_GLCNt2rpp | H+ [periplasm] + glcn [periplasm] ⇌ H+ [cytosol] + glcn [cytosol] | several | - | - | -
ijo1366_T_ECOLI_2033_SUCRtex | sucr [extracellular space] ⇌ sucr [periplasm] | several | - | - | -
ijo1366_T_ECOLI_2002_SUCptspp | Phosphoenolpyruvate [cytosol] + sucr [periplasm] → Pyruvate [cytosol] + suc6p [cytosol] | several | - | - | -
ijo1366_T_ECOLI_1543_CRNabcpp | H2O [cytosol] + ATP [cytosol] + crn [periplasm] → ADP [cytosol] + Phosphate [cytosol] + H+ [cytosol] + crn [cytosol] | several | - | - | -
ijo1366_T_ECOLI_1674_CRNt2rpp | H+ [periplasm] + crn [periplasm] ⇌ H+ [cytosol] + crn [cytosol] | several | - | - | -
ijo1366_T_ECOLI_2007_PNTOtex | pnto-R [extracellular space] ⇌ pnto-R [periplasm] | several | - | - | -
ijo1366_T_ECOLI_1969_PNTOt4pp | pnto-R [periplasm] + na1 [periplasm] → pnto-R [cytosol] + na1 [cytosol] | several | - | - | -
ijo1366_T_ECOLI_1864_NAt3pp | H+ [periplasm] + na1 [cytosol] → H+ [cytosol] + na1 [periplasm] | several | - | - | -
ijo1366_T_ECOLI_1813_GLYt4pp | gly [periplasm] + na1 [periplasm] → Glycine [cytosol] + na1 [cytosol] | several | - | - | -
ijo1366_GLYt2pp_copy2 | gly [periplasm] + H+ [periplasm] ⇌ Glycine [cytosol] + H+ [cytosol] | several | - | - | -
ijo1366_T_ECOLI_1369_NAt3_2pp | 2 H+ [periplasm] + na1 [cytosol] → 2 H+ [cytosol] + na1 [periplasm] | several | - | - | -
ijo1366_T_ECOLI_1810_GLUt4pp | glu-L [periplasm] + na1 [periplasm] → L-Glutamate [cytosol] + na1 [cytosol] | several | - | - | -
ijo1366_T_ECOLI_1809_GLUt2rpp | glu-L [periplasm] + H+ [periplasm] ⇌ L-Glutamate [cytosol] + H+ [cytosol] | several | - | - | -
ijo1366_T_ECOLI_1440_GLUABUTt7pp | glu-L [periplasm] + 4abut [cytosol] ⇌ L-Glutamate [cytosol] + 4abut [periplasm] | several | - | - | -
ijo1366_T_ECOLI_1442_ABUTt2pp | H+ [periplasm] + 4abut [periplasm] → H+ [cytosol] + 4abut [cytosol] | several | - | - | -
ijo1366_T_ECOLI_1441_ABUTtex | 4abut [extracellular space] ⇌ 4abut [periplasm] | several | - | - | -
ijo1366_T_ECOLI_1375_NAt3_1p5pp | 3 H+ [periplasm] + 2 na1 [cytosol] → 3 H+ [cytosol] + 2 na1 [periplasm] | several | - | - | -
ijo1366_T_ECOLI_1972_SERt4pp | ser-L [periplasm] + na1 [periplasm] → L-Serine [cytosol] + na1 [cytosol] | several | - | - | -
ijo1366_T_ECOLI_1877_SERt2rpp | ser-L [periplasm] + H+ [periplasm] ⇌ L-Serine [cytosol] + H+ [cytosol] | several | - | - | -
ijo1366_T_ECOLI_1647_CAt6pp | Ca2+ [cytosol] + na1 [periplasm] ⇌ ca2 [periplasm] + na1 [cytosol] | several | - | - | -
ijo1366_T_ECOLI_1648_CA2tex | ca2 [extracellular space] ⇌ ca2 [periplasm] | several | - | - | -
ijo1366_T_ECOLI_1448_ACt4pp | ac [periplasm] + na1 [periplasm] → Acetate [cytosol] + na1 [cytosol] | several | - | - | -
ijo1366_T_ECOLI_1447_ACt2rpp | ac [periplasm] + H+ [periplasm] ⇌ Acetate [cytosol] + H+ [cytosol] | several | - | - | -
ijo1366_T_ECOLI_1827_GLYCLTt4pp | glyclt [periplasm] + na1 [periplasm] → glyclt [cytosol] + na1 [cytosol] | several | - | - | -
ijo1366_T_ECOLI_1826_GLYCLTt2rpp | H+ [periplasm] + glyclt [periplasm] ⇌ H+ [cytosol] + glyclt [cytosol] | several | - | - | -
ijo1366_T_ECOLI_1971_PROt4pp | pro-L [periplasm] + na1 [periplasm] → L-Proline [cytosol] + na1 [cytosol] | several | - | - | -
ijo1366_T_ECOLI_1871_PROt2rpp | H+ [periplasm] + pro-L [periplasm] ⇌ H+ [cytosol] + L-Proline [cytosol] | several | - | - | -
ijo1366_T_ECOLI_1970_PPAt4pp | ppa [periplasm] + na1 [periplasm] → ppa [cytosol] + na1 [cytosol] | several | - | - | -
ijo1366_T_ECOLI_1973_THRt4pp | thr-L [periplasm] + na1 [periplasm] → L-Threonine [cytosol] + na1 [cytosol] | several | - | - | -
ijo1366_T_ECOLI_1880_THRt2pp | H+ [periplasm] + L-Threonine [cytosol] → H+ [cytosol] + thr-L [periplasm] | several | - | - | -
ijo1366_T_ECOLI_1636_THRabcpp | H2O [cytosol] + ATP [cytosol] + thr-L [periplasm] → ADP [cytosol] + Phosphate [cytosol] + H+ [cytosol] + L-Threonine [cytosol] | several | - | - | -
ijo1366_T_ECOLI_1881_THRt2rpp | H+ [periplasm] + thr-L [periplasm] ⇌ H+ [cytosol] + L-Threonine [cytosol] | several | - | - | -
ijo1366_T_ECOLI_2039_THRtex | thr-L [extracellular space] ⇌ thr-L [periplasm] | several | - | - | -
ijo1366_T_ECOLI_1918_INOSTt4pp | inost [periplasm] + na1 [periplasm] → inost [cytosol] + na1 [cytosol] | several | - | - | -
ijo1366_T_ECOLI_1487_ALAt4pp | L-Alanine [periplasm] + na1 [periplasm] → L-Alanine [cytosol] + na1 [cytosol] | several | - | - | -
ijo1366_ALAt2pp_copy2 | L-Alanine [periplasm] + H+ [periplasm] ⇌ L-Alanine [cytosol] + H+ [cytosol] | several | - | - | -
ijo1366_T_ECOLI_1806_GLCUR1Ptex | glcur1p [extracellular space] ⇌ glcur1p [periplasm] | several | - | - | -
ijo1366_T_ECOLI_1785_GALTtex | galt [extracellular space] ⇌ galt [periplasm] | several | - | - | -
ijo1366_T_ECOLI_1786_GALTptspp | Phosphoenolpyruvate [cytosol] + galt [periplasm] → Pyruvate [cytosol] + galt1p [cytosol] | several | - | - | -
ijo1366_T_ECOLI_1772_G3PStex | g3ps [extracellular space] ⇌ g3ps [periplasm] | several | - | - | -
ijo1366_T_ECOLI_1563_G3PSabcpp | H2O [cytosol] + ATP [cytosol] + g3ps [periplasm] → ADP [cytosol] + Phosphate [cytosol] + H+ [cytosol] + g3ps [cytosol] | several | - | - | -
T_ECOLI_254_DM_4HBA | 4hba [cytosol] → 4hba [extracellular space] | several | - | - | -
ijo1366_T_ECOLI_1615_PG161abcpp | H2O [cytosol] + ATP [cytosol] + Phosphatidylglycerol (dihexadec-9-enoyl, n-C16:1) [cytosol] → ADP [cytosol] + Phosphate [cytosol] + H+ [cytosol] + pg161 [periplasm] | several | - | - | -
ijo1366_T_ECOLI_1457_ACGAM1Ptex | acgam1p [extracellular space] ⇌ acgam1p [periplasm] | several | - | - | -
ijo1366_T_ECOLI_2074_Zn2tex | zn2 [extracellular space] ⇌ Zn2+ [periplasm] | several | - | - | -
ijo1366_T_ECOLI_1642_ZNabcpp | H2O [cytosol] + ATP [cytosol] + Zn2+ [periplasm] → ADP [cytosol] + Phosphate [cytosol] + Zn2+ [cytosol] + H+ [cytosol] | several | - | - | -
ijo1366_T_ECOLI_1896_ZN2t3pp | Zn2+ [cytosol] + H+ [periplasm] → Zn2+ [periplasm] + H+ [cytosol] | several | - | - | -
ijo1366_T_ECOLI_2075_ZN2tpp | Zn2+ [periplasm] → Zn2+ [cytosol] | several | - | - | -
ijo1366_T_ECOLI_1641_ZN2abcpp | H2O [cytosol] + ATP [cytosol] + Zn2+ [cytosol] → ADP [cytosol] + Phosphate [cytosol] + Zn2+ [periplasm] + H+ [cytosol] | several | - | - | -
ijo1366_T_ECOLI_1723_ETHAtex | etha [extracellular space] ⇌ etha [periplasm] | several | - | - | -
ijo1366_T_ECOLI_1724_ETHAt2pp | H+ [periplasm] + etha [periplasm] → H+ [cytosol] + etha [cytosol] | several | - | - | -
ijo1366_T_ECOLI_1598_PA140abcpp | H2O [cytosol] + ATP [cytosol] + 1,2-ditetradecanoyl-sn-glycerol 3-phosphate [cytosol] → ADP [cytosol] + Phosphate [cytosol] + H+ [cytosol] + pa140 [periplasm] | several | - | - | -
ijo1366_T_ECOLI_1414_2AGPG160tipp | 2agpg160 [periplasm] → 2-Acyl-sn-glycero-3-phosphoglycerol (n-C16:0) [cytosol] | several | - | - | -
ijo1366_T_ECOLI_1455_ACGAtex | acgam [extracellular space] ⇌ acgam [periplasm] | several | - | - | -
ijo1366_T_ECOLI_1456_ACGAptspp | Phosphoenolpyruvate [cytosol] + acgam [periplasm] → Pyruvate [cytosol] + acgam6p [cytosol] | several | - | - | -
ijo1366_T_ECOLI_1725_ETHSO3tex | ethso3 [extracellular space] ⇌ ethso3 [periplasm] | several | - | - | -
ijo1366_T_ECOLI_1550_ETHSO3abcpp | H2O [cytosol] + ATP [cytosol] + ethso3 [periplasm] → ADP [cytosol] + Phosphate [cytosol] + H+ [cytosol] + Ethanesulfonate [cytosol] | several | - | - | -
ijo1366_T_ECOLI_1750_FORtex | for [extracellular space] ⇌ for [periplasm] | several | - | - | -
ECOLI_1752_FDH4pp_nottransport | for [periplasm] + 2 H+ [cytosol] + Q [cytosol] → CO2 [cytosol] + H+ [periplasm] + QH2 [cytosol] | several | - | - | -
ijo1366_ECOLI_1987_NO3R1bpp_nottransport | Nitrate [periplasm] + QH2 [cytosol] → H2O [periplasm] + Nitrite [periplasm] + Q [cytosol] | several | - | - | -
ijo1366_T_ECOLI_1366_NTRIR4pp | 2 H+ [periplasm] + Nitrite [periplasm] + 3 Menaquinol [cytosol] → 2 H2O [periplasm] + 3 mql7 [cytosol] + nh4 [periplasm] | several | - | - | -
ijo1366_T_ECOLI_1360_HYD2pp | 2 H+ [cytosol] + H2 [cytosol] + mql7 [cytosol] → 2 H+ [periplasm] + Menaquinol [cytosol] | several | - | - | -
ijo1366_ECOLI_1709_DMSOR1pp_nottransport | Menaquinol [cytosol] + DMSO [periplasm] → H2O [periplasm] + Methyl sulfide [periplasm] + mql7 [cytosol] | several | - | - | -
ijo1366_T_ECOLI_1707_DMStex | dms [extracellular space] ⇌ Methyl sulfide [periplasm] | several | - | - | -
ijo1366_T_ECOLI_1379_NADH17pp | NADH [cytosol] + 4 H+ [cytosol] + mql7 [cytosol] → NAD [cytosol] + 3 H+ [periplasm] + Menaquinol [cytosol] | several | - | - | -
ijo1366_ECOLI_1963_NO3R2bpp_nottransport | Nitrate [periplasm] + Menaquinol [cytosol] → H2O [periplasm] + Nitrite [periplasm] + mql7 [cytosol] | several | - | - | -
ijo1366_T_ECOLI_1866_NO2t2rpp | H+ [periplasm] + Nitrite [periplasm] ⇌ H+ [cytosol] + no2 [cytosol] | several | - | - | -
ijo1366_T_ECOLI_1984_NO3t7pp | no2 [cytosol] + Nitrate [periplasm] → Nitrite [periplasm] + no3 [cytosol] | several | - | - | -
ijo1366_T_ECOLI_1371_NTRIR3pp | 2 H+ [periplasm] + Nitrite [periplasm] + 3 QH2 [cytosol] → 2 H2O [periplasm] + 3 Q [cytosol] + nh4 [periplasm] | several | - | - | -
ijo1366_ECOLI_1798_GLCDpp_nottransport | H2O [periplasm] + glc-D [periplasm] + Q [cytosol] → H+ [periplasm] + glcn [periplasm] + QH2 [cytosol] | several | - | - | -
ijo1366_T_ECOLI_1378_CYTBO3_4pp | 0.5 O2 [cytosol] + 4 H+ [cytosol] + QH2 [cytosol] → H2O [cytosol] + 4 H+ [periplasm] + Q [cytosol] | several | - | - | -
ijo1366_T_ECOLI_1380_NADH16pp | NADH [cytosol] + 4 H+ [cytosol] + Q [cytosol] → NAD [cytosol] + 3 H+ [periplasm] + QH2 [cytosol] | several | - | - | -
ijo1366_T_ECOLI_1365_NO3R1pp | 2 H+ [cytosol] + no3 [cytosol] + QH2 [cytosol] → H2O [cytosol] + 2 H+ [periplasm] + no2 [cytosol] + Q [cytosol] | several | - | - | -
ijo1366_T_ECOLI_1361_HYD1pp | 2 H+ [cytosol] + H2 [cytosol] + Q [cytosol] → 2 H+ [periplasm] + QH2 [cytosol] | several | - | - | -
ijo1366_T_ECOLI_1359_CYTBDpp | 0.5 O2 [cytosol] + 2 H+ [cytosol] + QH2 [cytosol] → H2O [cytosol] + 2 H+ [periplasm] + Q [cytosol] | several | - | - | -
Formate dehydrogenase (quinone-8) (periplasm) | for [periplasm] + 2 H+ [cytosol] + Q [cytosol] → co2 [periplasm] + H+ [periplasm] + QH2 [cytosol] | several | - | - | -
ijo1366_T_ECOLI_1985_NO2tex | no2 [extracellular space] ⇌ Nitrite [periplasm] | several | - | - | -
ijo1366_T_ECOLI_1364_NO3R2pp | 2 H+ [cytosol] + no3 [cytosol] + Menaquinol [cytosol] → H2O [cytosol] + 2 H+ [periplasm] + no2 [cytosol] + mql7 [cytosol] | several | - | - | -
ECOLI_1751_FDH5pp_nottransport | for [periplasm] + 2 H+ [cytosol] + mql7 [cytosol] → CO2 [cytosol] + H+ [periplasm] + Menaquinol [cytosol] | several | - | - | -
ijo1366_T_ECOLI_1363_CYTBD2pp | 0.5 O2 [cytosol] + 2 H+ [cytosol] + Menaquinol [cytosol] → H2O [cytosol] + 2 H+ [periplasm] + mql7 [cytosol] | several | - | - | -
Formate Dehydrogenase (menaquinone-8) (periplasm) | for [periplasm] + 2 H+ [cytosol] + mql7 [cytosol] → co2 [periplasm] + H+ [periplasm] + Menaquinol [cytosol] | several | - | - | -
ijo1366_ECOLI_1863_TMAOR1pp_nottransport | H+ [periplasm] + tmao [periplasm] + Menaquinol [cytosol] → H2O [periplasm] + tma [periplasm] + mql7 [cytosol] | several | - | - | -
ijo1366_T_ECOLI_2043_TMAtex | tma [extracellular space] ⇌ tma [periplasm] | several | - | - | -
ijo1366_T_ECOLI_1753_FORt2pp | for [periplasm] + H+ [periplasm] → for [cytosol] + H+ [cytosol] | several | - | - | -
ijo1366_T_ECOLI_1749_FORtppi | for [cytosol] → for [periplasm] | several | - | - | -
ijo1366_T_ECOLI_1823_GLYC3Ptex | glyc3p [extracellular space] ⇌ glyc3p [periplasm] | several | - | - | -
ijo1366_T_ECOLI_1569_GLYC3Pabcpp | H2O [cytosol] + ATP [cytosol] + glyc3p [periplasm] → ADP [cytosol] + Phosphate [cytosol] + H+ [cytosol] + Glycerol-3-phosphate [cytosol] | several | - | - | -
ijo1366_T_ECOLI_1824_GLYC3Pt6pp | Phosphate [cytosol] + glyc3p [periplasm] → Phosphate [periplasm] + Glycerol-3-phosphate [cytosol] | several | - | - | -
ijo1366_T_ECOLI_1976_NH4tex | nh4 [extracellular space] ⇌ nh4 [periplasm] | several | - | - | -
ijo1366_T_ECOLI_1730_FALDtex | fald [extracellular space] ⇌ fald [periplasm] | several | - | - | -
ijo1366_T_ECOLI_1731_FALDtpp | fald [periplasm] ⇌ Formaldehyde [cytosol] | several | - | - | -
ijo1366_T_ECOLI_2016_PSERtex | pser-L [extracellular space] ⇌ pser-L [periplasm] | several | - | - | -
ijo1366_T_ECOLI_1936_MALtex | mal-L [extracellular space] ⇌ mal-L [periplasm] | several | - | - | -
ijo1366_T_ECOLI_1376_MALt2_3pp | 3 H+ [periplasm] + mal-L [periplasm] → 3 H+ [cytosol] + L-Malate [cytosol] | several | - | - | -
L-malate transport out via proton antiport (periplasm) | H+ [periplasm] + L-Malate [cytosol] → H+ [cytosol] + mal-L [periplasm] | several | - | - | -
ijo1366_T_ECOLI_1368_MALt2_2pp | 2 H+ [periplasm] + mal-L [periplasm] → 2 H+ [cytosol] + L-Malate [cytosol] | several | - | - | -
ijo1366_T_ECOLI_1650_CBL1tonex | H+ [periplasm] + cbl1 [extracellular space] → H+ [cytosol] + cbl1 [periplasm] | several | - | - | -
ijo1366_T_ECOLI_1525_CBL1abcpp | H2O [cytosol] + ATP [cytosol] + cbl1 [periplasm] → ADP [cytosol] + Phosphate [cytosol] + H+ [cytosol] + cbl1 [cytosol] | several | - | - | -
ijo1366_T_ECOLI_1687_CYStex | cys-L [extracellular space] ⇌ cys-L [periplasm] | several | - | - | -
ijo1366_T_ECOLI_1549_CYSabcpp | H2O [cytosol] + ATP [cytosol] + cys-L [periplasm] → ADP [cytosol] + Phosphate [cytosol] + H+ [cytosol] + L-Cysteine [cytosol] | several | - | - | -
ijo1366_T_ECOLI_1548_CYSabc2pp | H2O [cytosol] + ATP [cytosol] + L-Cysteine [cytosol] → ADP [cytosol] + Phosphate [cytosol] + H+ [cytosol] + cys-L [periplasm] | several | - | - | -
ijo1366_T_ECOLI_1686_CYStpp | L-Cysteine [cytosol] → cys-L [periplasm] | several | - | - | -
T_ECOLI_1739_FE3HOXUtex | H+ [periplasm] + fe3hox-un [cytosol] → H+ [cytosol] + fe3hox-un [periplasm] | several | - | - | -
T_ECOLI_1740_FE3HOXUtpp | H+ [periplasm] + fe3hox-un [periplasm] → H+ [cytosol] + fe3hox-un [extracellular space] | several | - | - | -
Fe(III)hydroxamate unloaded secretion (extracellular) | H+ [periplasm] + fe3hox-un [periplasm] → H+ [cytosol] + fe3hox-un [extracellular space] | several | - | - | -
ijo1366_T_ECOLI_1779_GALCTtex | galct-D [extracellular space] ⇌ galct-D [periplasm] | several | - | - | -
ijo1366_T_ECOLI_1780_GALCTt2rpp | H+ [periplasm] + galct-D [periplasm] ⇌ H+ [cytosol] + galct-D [cytosol] | several | - | - | -
ijo1366_T_ECOLI_1685_CYSDtex | cys-D [extracellular space] ⇌ D-Cysteine [periplasm] | several | - | - | -
ijo1366_T_ECOLI_1547_CYSDabcpp | H2O [cytosol] + ATP [cytosol] + D-Cysteine [periplasm] → ADP [cytosol] + Phosphate [cytosol] + H+ [cytosol] + D-Cysteine [cytosol] | several | - | - | -
ijo1366_T_ECOLI_1828_GMPtex | gmp [extracellular space] ⇌ gmp [periplasm] | several | - | - | -
ijo1366_T_ECOLI_1775_GALBDtex | gal-bD [extracellular space] ⇌ gal-bD [periplasm] | several | - | - | -
ijo1366_T_ECOLI_1604_PE120abcpp | H2O [cytosol] + ATP [cytosol] + Phosphatidylethanolamine (didodecanoyl, n-C12:0) [cytosol] → ADP [cytosol] + Phosphate [cytosol] + H+ [cytosol] + pe120 [periplasm] | several | - | - | -
ijo1366_T_ECOLI_1662_CO2tpp | co2 [periplasm] ⇌ CO2 [cytosol] | several | - | - | -
ijo1366_T_ECOLI_2070_XMPtex | xmp [extracellular space] ⇌ xmp [periplasm] | several | - | - | -
ijo1366_T_ECOLI_1387_12DGR181tipp | 12dgr181 [periplasm] → 1,2-Diacyl-sn-glycerol (dioctadec-11-enoyl, n-C18:1) [cytosol] | several | - | - | -
ijo1366_T_ECOLI_1425_2AGPA161tipp | 2hdec9eg3p [periplasm] → 2-hexadec-9-enoyl-sn-glycerol 3-phosphate [cytosol] | several | - | - | -
ijo1366_T_ECOLI_2018_PYRtex | Pyruvate [extracellular space] ⇌ pyr [periplasm] | several | - | - | -
ijo1366_T_ECOLI_2046_TRPtex | trp-L [extracellular space] ⇌ trp-L [periplasm] | several | - | - | -
ijo1366_T_ECOLI_1885_TRPt2rpp | trp-L [periplasm] + H+ [periplasm] ⇌ L-Tryptophan [cytosol] + H+ [cytosol] | several | - | - | -
ijo1366_T_ECOLI_2015_PSCLYStex | psclys [extracellular space] ⇌ psclys [periplasm] | several | - | - | -
ijo1366_T_ECOLI_1872_PSCLYSt2pp | H+ [periplasm] + psclys [periplasm] → H+ [cytosol] + Psicoselysine [cytosol] | several | - | - | -
ijo1366_T_ECOLI_1413_2AGPG141tipp | 2agpg141 [periplasm] → 2-Acyl-sn-glycero-3-phosphoglycerol (n-C14:1) [cytosol] | several | - | - | -
ijo1366_ECOLI_1497_AGM3Pt2pp_nottransport | H+ [periplasm] + anhgm3p [periplasm] → H+ [cytosol] + N-Acetyl-D-glucosamine(anhydrous)N-Acetylmuramyl-tripeptide [cytosol] | several | - | - | -
ijo1366_T_ECOLI_1390_12PPDStex | 12ppd-S [extracellular space] ⇌ 12ppd-S [periplasm] | several | - | - | -
ijo1366_T_ECOLI_1391_12PPDStpp | 12ppd-S [periplasm] ⇌ 12ppd-S [cytosol] | several | - | - | -
ijo1366_T_ECOLI_2023_DSERtex | ser-D [extracellular space] ⇌ ser-D [periplasm] | several | - | - | -
ijo1366_T_ECOLI_1876_DSERt2pp | H+ [periplasm] + ser-D [periplasm] → H+ [cytosol] + ser-D [cytosol] | several | - | - | -
ijo1366_T_ECOLI_1622_PGP161abcpp | H2O [cytosol] + ATP [cytosol] + Phosphatidylglycerophosphate (dihexadec-9-enoyl, n-C16:1) [cytosol] → ADP [cytosol] + Phosphate [cytosol] + H+ [cytosol] + pgp161 [periplasm] | several | - | - | -
ijo1366_T_ECOLI_1776_GALtex | gal [extracellular space] ⇌ gal [periplasm] | several | - | - | -
ijo1366_T_ECOLI_1564_GALabcpp | H2O [cytosol] + ATP [cytosol] + gal [periplasm] → ADP [cytosol] + Phosphate [cytosol] + H+ [cytosol] + gal [cytosol] | several | - | - | -
ijo1366_T_ECOLI_1777_GALt2pp | H+ [periplasm] + gal [periplasm] → H+ [cytosol] + gal [cytosol] | several | - | - | -
ijo1366_T_ECOLI_1433_3CMPtex | 3'-CMP [extracellular space] ⇌ 3cmp [periplasm] | several | - | - | -
ijo1366_T_ECOLI_1655_CHLtex | chol [extracellular space] ⇌ chol [periplasm] | several | - | - | -
ijo1366_T_ECOLI_1528_CHLabcpp | H2O [cytosol] + ATP [cytosol] + chol [periplasm] → ADP [cytosol] + Phosphate [cytosol] + H+ [cytosol] + chol [cytosol] | several | - | - | -
ijo1366_T_ECOLI_1656_CHLt2pp | H+ [periplasm] + chol [periplasm] → H+ [cytosol] + chol [cytosol] | several | - | - | -
ijo1366_T_ECOLI_1927_4PEPTtex | LalaDgluMdapDala [extracellular space] ⇌ LalaDgluMdapDala [periplasm] | several | - | - | -
ijo1366_ECOLI_1928_4PEPTabcpp_nottransport | H2O [cytosol] + ATP [cytosol] + LalaDgluMdapDala [periplasm] → ADP [cytosol] + Phosphate [cytosol] + H+ [cytosol] + L-alanine-D-glutamate-meso-2,6-diaminoheptanedioate-D-alanine [cytosol] | several | - | - | -
ijo1366_T_ECOLI_1453_ACGALtex | acgal [extracellular space] ⇌ acgal [periplasm] | several | - | - | -
ijo1366_T_ECOLI_1978_NI2tex | ni2 [extracellular space] ⇌ ni2 [periplasm] | several | - | - | -
ijo1366_T_ECOLI_1595_NI2uabcpp | H2O [cytosol] + ATP [cytosol] + ni2 [periplasm] → ADP [cytosol] + Phosphate [cytosol] + H+ [cytosol] + ni2 [cytosol] | several | - | - | -
ijo1366_T_ECOLI_1594_NI2abcpp | H2O [cytosol] + ATP [cytosol] + ni2 [cytosol] → ADP [cytosol] + Phosphate [cytosol] + H+ [cytosol] + ni2 [periplasm] | several | - | - | -
ijo1366_T_ECOLI_1979_NI2tpp | ni2 [periplasm] → ni2 [cytosol] | several | - | - | -
ijo1366_T_ECOLI_1865_NI2t3pp | H+ [periplasm] + ni2 [cytosol] → H+ [cytosol] + ni2 [periplasm] | several | - | - | -
ijo1366_T_ECOLI_1726_ETOHtex | etoh [extracellular space] ⇌ etoh [periplasm] | several | - | - | -
T_ECOLI_1727_ETOHt2rpp | H+ [periplasm] + etoh [periplasm] ⇌ H+ [cytosol] + etoh [cytosol] | several | - | - | -
Ethanol reversible transport via diffusion (periplasm) | etoh [periplasm] ⇌ etoh [cytosol] | several | - | - | -
ijo1366_T_ECOLI_1398_23CGMPtex | 23cgmp [extracellular space] ⇌ 23cgmp [periplasm] | several | - | - | -
ijo1366_T_ECOLI_1597_PA120abcpp | H2O [cytosol] + ATP [cytosol] + 1,2-didodecanoyl-sn-glycerol 3-phosphate [cytosol] → ADP [cytosol] + Phosphate [cytosol] + H+ [cytosol] + pa120 [periplasm] | several | - | - | -
T_ECOLI_1115_DM_OXAM | oxam [cytosol] → oxam [extracellular space] | several | - | - | -
ijo1366_T_ECOLI_1612_PG140abcpp | H2O [cytosol] + ATP [cytosol] + Phosphatidylglycerol (ditetradecanoyl, n-C14:0) [cytosol] → ADP [cytosol] + Phosphate [cytosol] + H+ [cytosol] + pg140 [periplasm] | several | - | - | -
ijo1366_T_ECOLI_1458_ACMANAtex | acmana [extracellular space] ⇌ acmana [periplasm] | several | - | - | -
ijo1366_T_ECOLI_1459_ACMANAptspp | Phosphoenolpyruvate [cytosol] + acmana [periplasm] → Pyruvate [cytosol] + acmanap [cytosol] | several | - | - | -
ijo1366_T_ECOLI_1419_DDGLCNtex | 2ddglcn [extracellular space] ⇌ 2ddglcn [periplasm] | several | - | - | -
ijo1366_T_ECOLI_1420_DDGLCNt2rpp | H+ [periplasm] + 2ddglcn [periplasm] ⇌ H+ [cytosol] + 2ddglcn [cytosol] | several | - | - | -
ijo1366_T_ECOLI_1773_G6Ptex | g6p [extracellular space] ⇌ g6p [periplasm] | several | - | - | -
ijo1366_T_ECOLI_1774_G6Pt6_2pp | 2 Phosphate [cytosol] + g6p [periplasm] → 2 Phosphate [periplasm] + D-glucose-6-phosphate [cytosol] | several | - | - | -
ijo1366_T_ECOLI_1617_PG181abcpp | H2O [cytosol] + ATP [cytosol] + Phosphatidylglycerol (dioctadec-11-enoyl, n-C18:1) [cytosol] → ADP [cytosol] + Phosphate [cytosol] + H+ [cytosol] + pg181 [periplasm] | several | - | - | -
ijo1366_T_ECOLI_1990_O2tex | o2 [extracellular space] ⇌ O2 [periplasm] | several | - | - | -
ijo1366_T_ECOLI_1682_CYANtex | cyan [extracellular space] ⇌ cyan [periplasm] | several | - | - | -
ijo1366_T_ECOLI_1911_HYXNtex | hxan [extracellular space] ⇌ hxan [periplasm] | several | - | - | -
ijo1366_T_ECOLI_1912_HYXNtpp | hxan [periplasm] ⇌ HYXN [cytosol] | several | - | - | -
ijo1366_T_ECOLI_1451_ACALDtex | Acetaldehyde [extracellular space] ⇌ acald [periplasm] | several | - | - | -
ijo1366_T_ECOLI_1452_ACALDtpp | acald [periplasm] ⇌ Acetaldehyde [cytosol] | several | - | - | -
ijo1366_T_ECOLI_1606_PE141abcpp | H2O [cytosol] + ATP [cytosol] + Phosphatidylethanolamine (ditetradec-7-enoyl, n-C14:1) [cytosol] → ADP [cytosol] + Phosphate [cytosol] + H+ [cytosol] + pe141 [periplasm] | several | - | - | -
ijo1366_T_ECOLI_1683_CYNTtex | cynt [extracellular space] ⇌ cynt [periplasm] | several | - | - | -
ijo1366_T_ECOLI_1684_CYNTt2pp | H+ [periplasm] + cynt [periplasm] → H+ [cytosol] + cynt [cytosol] | several | - | - | -
ijo1366_T_ECOLI_1437_HPPPNtex | 3hpppn [extracellular space] ⇌ 3hpppn [periplasm] | several | - | - | -
ijo1366_T_ECOLI_1438_HPPPNt2rpp | 3hpppn [periplasm] + H+ [periplasm] ⇌ 3-(3-hydroxy-phenyl)propionate [cytosol] + H+ [cytosol] | several | - | - | -
ijo1366_T_ECOLI_1841_HOMt2pp | H+ [periplasm] + hom-L [cytosol] → H+ [cytosol] + hom-L [periplasm] | several | - | - | -
ijo1366_T_ECOLI_1909_HOMtex | hom-L [extracellular space] ⇌ hom-L [periplasm] | several | - | - | -
ijo1366_T_ECOLI_1757_FRULYStex | frulys [extracellular space] ⇌ frulys [periplasm] | several | - | - | -
ijo1366_T_ECOLI_1758_FRULYSt2pp | H+ [periplasm] + frulys [periplasm] → H+ [cytosol] + Fructoselysine [cytosol] | several | - | - | -
ijo1366_T_ECOLI_1787_GALURtex | galur [extracellular space] ⇌ galur [periplasm] | several | - | - | -
ijo1366_T_ECOLI_1788_GALURt2rpp | H+ [periplasm] + galur [periplasm] ⇌ H+ [cytosol] + galur [cytosol] | several | - | - | -
ijo1366_T_ECOLI_1789_GAMtex | gam [extracellular space] ⇌ gam [periplasm] | several | - | - | -
ijo1366_T_ECOLI_1790_GAMptspp | Phosphoenolpyruvate [cytosol] + gam [periplasm] → Pyruvate [cytosol] + gam6p [cytosol] | several | - | - | -
ijo1366_T_ECOLI_1804_GLCURtex | Glucuronate [extracellular space] ⇌ glcur [periplasm] | several | - | - | -
ijo1366_T_ECOLI_1805_GLCURt2rpp | H+ [periplasm] + glcur [periplasm] ⇌ H+ [cytosol] + glcur [cytosol] | several | - | - | -
ijo1366_T_ECOLI_2028_SO3tex | so3 [extracellular space] ⇌ so3 [periplasm] | several | - | - | -
ijo1366_T_ECOLI_1908_HIStex | his-L [extracellular space] ⇌ his-L [periplasm] | several | - | - | -
ijo1366_T_ECOLI_1840_HISt2rpp | H+ [periplasm] + his-L [periplasm] ⇌ H+ [cytosol] + L-Histidine [cytosol] | several | - | - | -
ijo1366_T_ECOLI_1573_HISabcpp | H2O [cytosol] + ATP [cytosol] + his-L [periplasm] → ADP [cytosol] + Phosphate [cytosol] + H+ [cytosol] + L-Histidine [cytosol] | several | - | - | -
ijo1366_T_ECOLI_1626_PIuabcpp | H2O [cytosol] + ATP [cytosol] + Phosphate [periplasm] → ADP [cytosol] + 2 Phosphate [cytosol] + H+ [cytosol] | several | - | - | -
ijo1366_T_ECOLI_1680_CU2tex | cu2 [extracellular space] ⇌ cu2 [periplasm] | several | - | - | -
ijo1366_T_ECOLI_1681_CU2tpp | cu2 [periplasm] → cu2 [cytosol] | several | - | - | -
ijo1366_T_ECOLI_1546_CU2abcpp | H2O [cytosol] + ATP [cytosol] + cu2 [cytosol] → ADP [cytosol] + Phosphate [cytosol] + H+ [cytosol] + cu2 [periplasm] | several | - | - | -
ijo1366_T_ECOLI_1811_GLYtex | gly [extracellular space] ⇌ gly [periplasm] | several | - | - | -
ijo1366_T_ECOLI_1812_GLYt2pp | gly [periplasm] + H+ [periplasm] → Glycine [cytosol] + H+ [cytosol] | several | - | - | -
ijo1366_T_ECOLI_2071_XTSNtex | xtsn [extracellular space] ⇌ xtsn [periplasm] | several | - | - | -
ijo1366_T_ECOLI_1893_XTSNt2rpp | H+ [periplasm] + xtsn [periplasm] ⇌ H+ [cytosol] + xtsn [cytosol] | several | - | - | -
ijo1366_T_ECOLI_2067_VALtex | val-L [extracellular space] ⇌ L-Valine [periplasm] | several | - | - | -
ijo1366_T_ECOLI_1891_VALt2rpp | H+ [periplasm] + L-Valine [periplasm] ⇌ H+ [cytosol] + L-Valine [cytosol] | several | - | - | -
ijo1366_T_ECOLI_1639_VALabcpp | H2O [cytosol] + ATP [cytosol] + L-Valine [periplasm] → ADP [cytosol] + Phosphate [cytosol] + H+ [cytosol] + L-Valine [cytosol] | several | - | - | -
ijo1366_T_ECOLI_1910_HXAtex | hxa [extracellular space] ⇌ hxa [periplasm] | several | - | - | -
ijo1366_ECOLI_1533_FACOAL60t2pp_nottransport | ATP [cytosol] + CoA [cytosol] + H+ [periplasm] + hxa [periplasm] → PPi [cytosol] + AMP [cytosol] + H+ [cytosol] + hxcoa [cytosol] | several | - | - | -
ijo1366_T_ECOLI_1842_HEXt2rpp | H+ [periplasm] + hxa [periplasm] ⇌ H+ [cytosol] + hxa [cytosol] | several | - | - | -
ijo1366_T_ECOLI_1406_2AGPE141tipp | 2agpe141 [periplasm] → 2-Acyl-sn-glycero-3-phosphoethanolamine (n-C14:1) [cytosol] | several | - | - | -
ijo1366_T_ECOLI_1625_PHEMEabcpp | H2O [cytosol] + ATP [cytosol] + Heme [cytosol] → ADP [cytosol] + Phosphate [cytosol] + pheme [periplasm] + H+ [cytosol] | several | - | - | -
ijo1366_T_ECOLI_2005_PHEMEtiex | pheme [periplasm] → pheme [extracellular space] | several | - | - | -
ijo1366_T_ECOLI_1400_23DAPPAtex | 23dappa [extracellular space] ⇌ 23dappa [periplasm] | several | - | - | -
ijo1366_T_ECOLI_1401_23DAPPAt2pp | H+ [periplasm] + 23dappa [periplasm] → H+ [cytosol] + 2,3-Diaminopropionate [cytosol] | several | - | - | -

Subsystem: Transport